89152.14 (emmamglass/ProbioticsAndWomensHealth): Primary bile acid biosynthesis
Organism: Peptacetobacter hiranonis
4 reactions and 1 gene.
The model file names no subsystems; reactions are grouped by the subsystem or pathway that their identifiers have in BiGG, VMH, KEGG or MetaCyc, so a group may be only a fragment of its pathway.
Identifiers like phx:KGNDJEFE_01093 are KEGG genes, often of other species, which seem to stand in for this genome's matching genes.

reaction | equation | compartment | EC | gene rule | PMID
rxn02795_c: Glycochenodeoxycholate amidohydrolase | Glycochenodeoxycholate + H2O <=> Chenodiol + Glycine | cytosol | 3.5.1.24 | phx:KGNDJEFE_01093 | -
rxn04068_c: Glycocholate amidohydrolase | Glycocholate + H2O <=> Cholate + Glycine | cytosol | 3.5.1.24 | phx:KGNDJEFE_01093 | -
rxn02015_c: Taurocholate amidohydrolase | Taurocholate + H2O <=> Taurine + Cholate | cytosol | 3.5.1.24 | phx:KGNDJEFE_01093 | -
rxn02796_c: chenodeoxycholoyltaurine amidohydrolase | Taurochenodeoxycholate + H2O <=> Taurine + Chenodiol | cytosol | 3.5.1.24, 3.5.1.74 | phx:KGNDJEFE_01093 | -